One subsystem of iHQW-TK_v2 (1) (AlCenme1/SM-GSMM-H.walsbyi), a genome-scale metabolic model of an organism or community that the file does not name: 4 reactions and 1 gene.
The model file names no subsystems; reactions are grouped by the subsystem or pathway that their identifiers have in BiGG, VMH, KEGG or MetaCyc, so a group may be only a fragment of its pathway.

1. ALAS
   Glycine + H+ + Succinyl-CoA <=> 5-Amino-4-oxopentanoate + CO2 + CoA  (cytosol)

2. O-phospho-L-serine phosphohydrolase, EC 3.1.1.1
   H2O + O-Phospho-L-serine => Phosphate + L-Serine  (cytosol)
   Genes: unknown_gene

Boundary reactions, extracellular space, both ways: Agmatine; L-Glutamate.

Subsystem: Glycine, serine and threonine metabolism